A KEGG organism pathway
Organism: Sphingobium xenophagum (Prokaryotes > Bacteria > Alphaproteobacteria > Sphingobium)
Genes are placed on KEGG's reference pathway by orthology. The organism may not use every step.

## Reaction sequence 1
1) Nitrate => Nitrite. Nitrite + Acceptor + H2O <=> Nitrate + Reduced acceptor (R00798, EC 1.7.99.-). Catalysed by assimilatory nitrate reductase catalytic subunit: CJD35_17020.
2) Nitrite => Ammonia. Ammonia + 3 NAD+ + 2 H2O <=> Nitrite + 3 NADH + 3 H+ (R00787, EC 1.7.1.4). Catalysed by nitrite reductase [NAD(P)H] small subunit: nirD (CJD35_17015); nitrite reductase [NAD(P)H] large subunit: CJD35_17010. Alternatively: Ammonia + 3 NADP+ + 2 H2O <=> Nitrite + 3 NADPH + 3 H+ (R00789, EC 1.7.1.4). Catalysed by nitrite reductase [NAD(P)H] small subunit: nirD; nitrite reductase [NAD(P)H] large subunit: CJD35_17010.

## Further reactions
* Nitric oxide => Nitrous oxide. 2 Nitric oxide + 2 Ferrocytochrome c + 2 H+ <=> Nitrous oxide + 2 Ferricytochrome c + H2O (R00294, EC 1.7.2.5). Catalysed by nitric oxide reductase subunit B: CJD35_20150.

Name of this pathway: Nitrogen cycle - Sphingobium xenophagum
KEGG pathway shyd01310
Class: Pathway map

This map is essentially the same as map00910 Nitrogen metabolism, but an emphasis here is how chemical compounds are transformed as a biogeochemical cycle and how different microorganisms are involved in specific transformation processes represented by KEGG module M numbers. They include: nitrogen fixation of converting atmospheric nitrogen to ammonia by diazotrophs, such as Rhizobium and Klebsiella, nitrification or oxidation of ammonia to nitrite and nitrate by denitrifying bacteria, such as Nitrosospira, denitrification or reduction of nitrate ultimately to molecular nitrogen by denitrifying bacteria, such as Pseudomonas, dissimilatory nitrate reduction from nitrate to ammonia by many bacteria including Enterobacteria, and annamox or anaerobic ammonium oxidation for conversion of nitrite and ammonium ion directly to molecular nitrogen by certain Planctomycetota. In the nitrogen cycle, eukaryotes are involved only in the energy-consuming assimilatory nitrate reduction. More details of organism groups responsible for each transformation step can be viewed from Taxonomy mapping.

## Modules complete in this genome
* Assimilatory nitrate reduction, nitrate => ammonia (M00531)
